galactolipid synthesis, prokaryotic pathway in Arabidopsis thaliana
Subsystem of Model Exported from COBRA Toolbox (emilpaulitz/PCM), a genome-scale metabolic model of Arabidopsis thaliana. It holds 36 reactions and 11 genes.

reaction | equation | compartment | EC | gene rule | PMID
monogalactosyldiacylglycerol synthase | UDP-alpha-D-galactose [chloroplast] + [GL0201] DG(16:0/16:0) [chloroplastMembrane] => Uridine diphosphate [chloroplast] + H+, proton [chloroplast] + [GL0501] MGDG(16:0/16:0) [chloroplastMembrane] | several | 2.4.1.46 | CFC21_077761 | 11553816
palmitoyl-(glycerolipid) 7-desaturase | O2, oxygen [chloroplast] + 2 H+, proton [chloroplast] + 2 Reduced ferredoxin [chloroplast] + [GL0501] MGDG(18:1(9Z)/16:0), prokaryotic [chloroplastMembrane] => 2 H2O, water [chloroplast] + 2 Oxidized ferredoxin [chloroplast] + [GL0501] MGDG(18:1(9Z)/16:1(7Z)), prokaryotic [chloroplastMembrane] | several | 1.14.19.42 | - | 15579662
omega-6 fatty acid desaturase, chloroplastic | O2, oxygen [chloroplast] + 2 H+, proton [chloroplast] + 2 Reduced ferredoxin [chloroplast] + [GL0501] MGDG(18:1(9Z)/16:1(7Z)), prokaryotic [chloroplastMembrane] => 2 H2O, water [chloroplast] + 2 Oxidized ferredoxin [chloroplast] + [GL0501] MGDG(18:2(9Z,12Z)/16:1(7Z)), prokaryotic [chloroplastMembrane] | several | 1.14.19.23 | CFC21_022674 or lcl_CM022215.1_prot_KAF7007769.1_2528 | -
omega-6 fatty acid desaturase, chloroplastic | O2, oxygen [chloroplast] + 2 H+, proton [chloroplast] + 2 Reduced ferredoxin [chloroplast] + [GL0501] MGDG(18:2(9Z,12Z)/16:1(7Z)), prokaryotic [chloroplastMembrane] => 2 H2O, water [chloroplast] + 2 Oxidized ferredoxin [chloroplast] + [GL0501] MGDG(18:2(9Z,12Z)/16:2(7Z,10Z)), prokaryotic [chloroplastMembrane] | several | 1.14.19.23 | CFC21_022674 or lcl_CM022215.1_prot_KAF7007769.1_2528 | -
sn-2 acyl-lipid omega-3 desaturase, chloroplastic | O2, oxygen [chloroplast] + 2 H+, proton [chloroplast] + 2 Reduced ferredoxin [chloroplast] + [GL0501] MGDG(18:2(9Z,12Z)/16:2(7Z,10Z)), prokaryotic [chloroplastMembrane] => 2 H2O, water [chloroplast] + 2 Oxidized ferredoxin [chloroplast] + [GL0501] MGDG(18:2(9Z,12Z)/16:3(7Z,10Z,13Z)), prokaryotic [chloroplastMembrane] | several | 1.14.19.35 | CFC21_015212 or CFC21_021502 or CFC21_027830 or CFC21_061975 or lcl_CM022214.1_prot_KAF6999149.1_1028 or lcl_CM022215.1_prot_KAF7006460.1_1174 or lcl_CM022216.1_prot_KAF7013779.1_1013 | 15545277
sn-2 acyl-lipid omega-3 desaturase, chloroplastic | O2, oxygen [chloroplast] + 2 H+, proton [chloroplast] + 2 Reduced ferredoxin [chloroplast] + [GL0501] MGDG(18:2(9Z,12Z)/16:3(7Z,10Z,13Z)), prokaryotic [chloroplastMembrane] => 2 H2O, water [chloroplast] + 2 Oxidized ferredoxin [chloroplast] + [GL0501] MGDG(18:3(9Z,12Z,15Z)/16:3(7Z,10Z,13Z)), prokaryotic [chloroplastMembrane] | several | 1.14.19.35 | CFC21_015212 or CFC21_021502 or CFC21_027830 or CFC21_061975 or lcl_CM022214.1_prot_KAF6999149.1_1028 or lcl_CM022215.1_prot_KAF7006460.1_1174 or lcl_CM022216.1_prot_KAF7013779.1_1013 | 15545277
digalactosyldiacylglycerol synthase | UDP-alpha-D-galactose [chloroplast] + [GL0501] MGDG(18:3(9Z,12Z,15Z)/16:3(7Z,10Z,13Z)), prokaryotic [chloroplastMembrane] => Uridine diphosphate [chloroplast] + H+, proton [chloroplast] + [GL0501] DGDG(18:3(9Z,12Z,15Z)/16:3(7Z,10Z,13Z)), prokaryotic [chloroplastMembrane] | several | 2.4.1.241 | CFC21_051370 | -
omega-6 fatty acid desaturase, chloroplastic | O2, oxygen [chloroplast] + 2 H+, proton [chloroplast] + 2 Reduced ferredoxin [chloroplast] + [GL0501] MGDG(16:1(7Z)/16:1(7Z)) [chloroplastMembrane] => 2 H2O, water [chloroplast] + 2 Oxidized ferredoxin [chloroplast] + [GL0501] MGDG(16:1(7Z)/16:2(7Z,10Z)) [chloroplastMembrane] | several | 1.14.19.23 | CFC21_022674 or lcl_CM022215.1_prot_KAF7007769.1_2528 | -
omega-6 fatty acid desaturase, chloroplastic | O2, oxygen [chloroplast] + 2 H+, proton [chloroplast] + 2 Reduced ferredoxin [chloroplast] + [GL0501] MGDG(16:1(7Z)/16:2(7Z,10Z)) [chloroplastMembrane] => 2 H2O, water [chloroplast] + 2 Oxidized ferredoxin [chloroplast] + [GL0501] MGDG(16:2(7Z,10Z)/16:2(7Z,10Z)) [chloroplastMembrane] | several | 1.14.19.23 | CFC21_022674 or lcl_CM022215.1_prot_KAF7007769.1_2528 | -
sn-2 acyl-lipid omega-3 desaturase, chloroplastic | O2, oxygen [chloroplast] + 2 H+, proton [chloroplast] + 2 Reduced ferredoxin [chloroplast] + [GL0501] MGDG(16:2(7Z,10Z)/16:2(7Z,10Z)) [chloroplastMembrane] => 2 H2O, water [chloroplast] + 2 Oxidized ferredoxin [chloroplast] + [GL0501] MGDG(16:2(7Z,10Z)/16:3(7Z,10Z,13Z)) [chloroplastMembrane] | several | 1.14.19.35 | CFC21_015212 or CFC21_021502 or CFC21_027830 or CFC21_061975 or lcl_CM022214.1_prot_KAF6999149.1_1028 or lcl_CM022215.1_prot_KAF7006460.1_1174 or lcl_CM022216.1_prot_KAF7013779.1_1013 | 15545277
digalactosyldiacylglycerol synthase | UDP-alpha-D-galactose [chloroplast] + [GL0501] MGDG(16:2(7Z,10Z)/16:3(7Z,10Z,13Z)) [chloroplastMembrane] => Uridine diphosphate [chloroplast] + H+, proton [chloroplast] + [GL0501] DGDG(16:2(7Z,10Z)/16:3(7Z,10Z,13Z)) [chloroplastMembrane] | several | 2.4.1.241 | CFC21_051370 | -
omega-6 fatty acid desaturase, chloroplastic | O2, oxygen [chloroplast] + 2 H+, proton [chloroplast] + 2 Reduced ferredoxin [chloroplast] + [GL0501] MGDG(18:1(9Z)/16:1(7Z)), prokaryotic [chloroplastMembrane] => 2 H2O, water [chloroplast] + 2 Oxidized ferredoxin [chloroplast] + [GL0501] MGDG(18:1(9Z)/16:2(7Z,10Z)), prokaryotic [chloroplastMembrane] | several | 1.14.19.23 | CFC21_022674 or lcl_CM022215.1_prot_KAF7007769.1_2528 | -
omega-6 fatty acid desaturase, chloroplastic | O2, oxygen [chloroplast] + 2 H+, proton [chloroplast] + 2 Reduced ferredoxin [chloroplast] + [GL0501] MGDG(18:1(9Z)/16:2(7Z,10Z)), prokaryotic [chloroplastMembrane] => 2 H2O, water [chloroplast] + 2 Oxidized ferredoxin [chloroplast] + [GL0501] MGDG(18:2(9Z,12Z)/16:2(7Z,10Z)), prokaryotic [chloroplastMembrane] | several | 1.14.19.23 | CFC21_022674 or lcl_CM022215.1_prot_KAF7007769.1_2528 | -
sn-2 acyl-lipid omega-3 desaturase, chloroplastic | O2, oxygen [chloroplast] + 2 H+, proton [chloroplast] + 2 Reduced ferredoxin [chloroplast] + [GL0501] MGDG(18:2(9Z,12Z)/16:2(7Z,10Z)), prokaryotic [chloroplastMembrane] => 2 H2O, water [chloroplast] + 2 Oxidized ferredoxin [chloroplast] + [GL0501] MGDG(18:3(9Z,12Z,15Z)/16:2(7Z,10Z)), prokaryotic [chloroplastMembrane] | several | 1.14.19.35 | CFC21_015212 or CFC21_021502 or CFC21_027830 or CFC21_061975 or lcl_CM022214.1_prot_KAF6999149.1_1028 or lcl_CM022215.1_prot_KAF7006460.1_1174 or lcl_CM022216.1_prot_KAF7013779.1_1013 | 15545277
sn-2 acyl-lipid omega-3 desaturase, chloroplastic | O2, oxygen [chloroplast] + 2 H+, proton [chloroplast] + 2 Reduced ferredoxin [chloroplast] + [GL0501] MGDG(18:3(9Z,12Z,15Z)/16:2(7Z,10Z)), prokaryotic [chloroplastMembrane] => 2 H2O, water [chloroplast] + 2 Oxidized ferredoxin [chloroplast] + [GL0501] MGDG(18:3(9Z,12Z,15Z)/16:3(7Z,10Z,13Z)), prokaryotic [chloroplastMembrane] | several | 1.14.19.35 | CFC21_015212 or CFC21_021502 or CFC21_027830 or CFC21_061975 or lcl_CM022214.1_prot_KAF6999149.1_1028 or lcl_CM022215.1_prot_KAF7006460.1_1174 or lcl_CM022216.1_prot_KAF7013779.1_1013 | 15545277
digalactosyldiacylglycerol synthase | UDP-alpha-D-galactose [chloroplast] + [GL0501] MGDG(18:2(9Z,12Z)/16:2(7Z,10Z)), prokaryotic [chloroplastMembrane] => Uridine diphosphate [chloroplast] + H+, proton [chloroplast] + [GL0501] DGDG(18:2(9Z,12Z)/16:2(7Z,10Z)), prokaryotic [chloroplastMembrane] | several | 2.4.1.241 | CFC21_051370 | -
omega-6 fatty acid desaturase, chloroplastic | O2, oxygen [chloroplast] + 2 H+, proton [chloroplast] + 2 Reduced ferredoxin [chloroplast] + [GL0501] MGDG(16:0/16:1(7Z)) [chloroplastMembrane] => 2 H2O, water [chloroplast] + 2 Oxidized ferredoxin [chloroplast] + [GL0501] MGDG(16:0/16:2(7Z,10Z)) [chloroplastMembrane] | several | 1.14.19.23 | CFC21_022674 or lcl_CM022215.1_prot_KAF7007769.1_2528 | -
sn-2 acyl-lipid omega-3 desaturase, chloroplastic | O2, oxygen [chloroplast] + 2 H+, proton [chloroplast] + 2 Reduced ferredoxin [chloroplast] + [GL0501] MGDG(16:0/16:2(7Z,10Z)) [chloroplastMembrane] => 2 H2O, water [chloroplast] + 2 Oxidized ferredoxin [chloroplast] + [GL0501] MGDG(16:0/16:3(7Z,10Z,13Z)) [chloroplastMembrane] | several | 1.14.19.35 | CFC21_015212 or CFC21_021502 or CFC21_027830 or CFC21_061975 or lcl_CM022214.1_prot_KAF6999149.1_1028 or lcl_CM022215.1_prot_KAF7006460.1_1174 or lcl_CM022216.1_prot_KAF7013779.1_1013 | 15545277
omega-6 fatty acid desaturase, chloroplastic | O2, oxygen [chloroplast] + 2 H+, proton [chloroplast] + 2 Reduced ferredoxin [chloroplast] + [GL0501] DGDG(18:1(9Z)/16:0), prokaryotic [chloroplastMembrane] => 2 H2O, water [chloroplast] + 2 Oxidized ferredoxin [chloroplast] + [GL0501] DGDG(18:2(9Z,12Z)/16:0), prokaryotic [chloroplastMembrane] | several | 1.14.19.23 | CFC21_022674 or lcl_CM022215.1_prot_KAF7007769.1_2528 | -
sn-2 acyl-lipid omega-3 desaturase, chloroplastic | O2, oxygen [chloroplast] + 2 H+, proton [chloroplast] + 2 Reduced ferredoxin [chloroplast] + [GL0501] DGDG(18:2(9Z,12Z)/16:0), prokaryotic [chloroplastMembrane] => 2 H2O, water [chloroplast] + 2 Oxidized ferredoxin [chloroplast] + [GL0501] DGDG(18:3(9Z,12Z,15Z)/16:0), prokaryotic [chloroplastMembrane] | several | 1.14.19.35 | CFC21_015212 or CFC21_021502 or CFC21_027830 or CFC21_061975 or lcl_CM022214.1_prot_KAF6999149.1_1028 or lcl_CM022215.1_prot_KAF7006460.1_1174 or lcl_CM022216.1_prot_KAF7013779.1_1013 | 15545277
omega-6 fatty acid desaturase, chloroplastic | O2, oxygen [chloroplast] + 2 H+, proton [chloroplast] + 2 Reduced ferredoxin [chloroplast] + [GL0501] DGDG(18:1(9Z)/16:2(7Z,10Z)), prokaryotic [chloroplastMembrane] => 2 H2O, water [chloroplast] + 2 Oxidized ferredoxin [chloroplast] + [GL0501] DGDG(18:2(9Z,12Z)/16:2(7Z,10Z)), prokaryotic [chloroplastMembrane] | several | 1.14.19.23 | CFC21_022674 or lcl_CM022215.1_prot_KAF7007769.1_2528 | -
sn-2 acyl-lipid omega-3 desaturase, chloroplastic | O2, oxygen [chloroplast] + 2 H+, proton [chloroplast] + 2 Reduced ferredoxin [chloroplast] + [GL0501] DGDG(18:2(9Z,12Z)/16:2(7Z,10Z)), prokaryotic [chloroplastMembrane] => 2 H2O, water [chloroplast] + 2 Oxidized ferredoxin [chloroplast] + [GL0501] DGDG(18:3(9Z,12Z,15Z)/16:2(7Z,10Z)), prokaryotic [chloroplastMembrane] | several | 1.14.19.35 | CFC21_015212 or CFC21_021502 or CFC21_027830 or CFC21_061975 or lcl_CM022214.1_prot_KAF6999149.1_1028 or lcl_CM022215.1_prot_KAF7006460.1_1174 or lcl_CM022216.1_prot_KAF7013779.1_1013 | 15545277
omega-6 fatty acid desaturase, chloroplastic | O2, oxygen [chloroplast] + 2 H+, proton [chloroplast] + 2 Reduced ferredoxin [chloroplast] + [GL0501] DGDG(16:1(7Z)/16:1(7Z)) [chloroplastMembrane] => 2 H2O, water [chloroplast] + 2 Oxidized ferredoxin [chloroplast] + [GL0501] DGDG(16:1(7Z)_16:2(7Z,10Z)) [chloroplastMembrane] | several | 1.14.19.23 | CFC21_022674 or lcl_CM022215.1_prot_KAF7007769.1_2528 | -
omega-6 fatty acid desaturase, chloroplastic | O2, oxygen [chloroplast] + 2 H+, proton [chloroplast] + 2 Reduced ferredoxin [chloroplast] + [GL0501] DGDG(16:1(7Z)_16:2(7Z,10Z)) [chloroplastMembrane] => 2 H2O, water [chloroplast] + 2 Oxidized ferredoxin [chloroplast] + [GL0501] DGDG(16:2(7Z,10Z)/16:2(7Z,10Z)) [chloroplastMembrane] | several | 1.14.19.23 | CFC21_022674 or lcl_CM022215.1_prot_KAF7007769.1_2528 | -
sn-2 acyl-lipid omega-3 desaturase, chloroplastic | O2, oxygen [chloroplast] + 2 H+, proton [chloroplast] + 2 Reduced ferredoxin [chloroplast] + [GL0501] DGDG(16:2(7Z,10Z)/16:2(7Z,10Z)) [chloroplastMembrane] => 2 H2O, water [chloroplast] + 2 Oxidized ferredoxin [chloroplast] + [GL0501] DGDG(16:2(7Z,10Z)/16:3(7Z,10Z,13Z)) [chloroplastMembrane] | several | 1.14.19.35 | CFC21_015212 or CFC21_021502 or CFC21_027830 or CFC21_061975 or lcl_CM022214.1_prot_KAF6999149.1_1028 or lcl_CM022215.1_prot_KAF7006460.1_1174 or lcl_CM022216.1_prot_KAF7013779.1_1013 | 15545277
sn-2 acyl-lipid omega-3 desaturase, chloroplastic | O2, oxygen [chloroplast] + 2 H+, proton [chloroplast] + 2 Reduced ferredoxin [chloroplast] + [GL0501] DGDG(18:2(9Z,12Z)/16:3(7Z,10Z,13Z)), prokaryotic [chloroplastMembrane] => 2 H2O, water [chloroplast] + 2 Oxidized ferredoxin [chloroplast] + [GL0501] DGDG(18:3(9Z,12Z,15Z)/16:3(7Z,10Z,13Z)), prokaryotic [chloroplastMembrane] | several | 1.14.19.35 | CFC21_015212 or CFC21_021502 or CFC21_027830 or CFC21_061975 or lcl_CM022214.1_prot_KAF6999149.1_1028 or lcl_CM022215.1_prot_KAF7006460.1_1174 or lcl_CM022216.1_prot_KAF7013779.1_1013 | 15545277
digalactosyldiacylglycerol synthase | UDP-alpha-D-galactose [chloroplast] + [GL0501] MGDG(16:2(7Z,10Z)/16:2(7Z,10Z)) [chloroplastMembrane] => Uridine diphosphate [chloroplast] + H+, proton [chloroplast] + [GL0501] DGDG(16:2(7Z,10Z)/16:2(7Z,10Z)) [chloroplastMembrane] | several | 2.4.1.241 | CFC21_051370 | -
digalactosyldiacylglycerol synthase | UDP-alpha-D-galactose [chloroplast] + [GL0501] MGDG(16:1(7Z)/16:2(7Z,10Z)) [chloroplastMembrane] => Uridine diphosphate [chloroplast] + H+, proton [chloroplast] + [GL0501] DGDG(16:1(7Z)_16:2(7Z,10Z)) [chloroplastMembrane] | several | 2.4.1.241 | CFC21_051370 | -
digalactosyldiacylglycerol synthase | UDP-alpha-D-galactose [chloroplast] + [GL0501] MGDG(18:2(9Z,12Z)/16:3(7Z,10Z,13Z)), prokaryotic [chloroplastMembrane] => Uridine diphosphate [chloroplast] + H+, proton [chloroplast] + [GL0501] DGDG(18:2(9Z,12Z)/16:3(7Z,10Z,13Z)), prokaryotic [chloroplastMembrane] | several | 2.4.1.241 | CFC21_051370 | -
digalactosyldiacylglycerol synthase | UDP-alpha-D-galactose [chloroplast] + [GL0501] MGDG(18:2(9Z,12Z)/16:1(7Z)), prokaryotic [chloroplastMembrane] => Uridine diphosphate [chloroplast] + H+, proton [chloroplast] + [GL0501] DGDG(18:2(9Z,12Z)/16:1(7Z)), prokaryotic [chloroplastMembrane] | several | 2.4.1.241 | CFC21_051370 | -
digalactosyldiacylglycerol synthase | UDP-alpha-D-galactose [chloroplast] + [GL0501] MGDG(18:1(9Z)/16:1(7Z)), prokaryotic [chloroplastMembrane] => Uridine diphosphate [chloroplast] + H+, proton [chloroplast] + [GL0501] DGDG(18:1(9Z)/16:1(7Z)), prokaryotic [chloroplastMembrane] | several | 2.4.1.241 | CFC21_051370 | -
digalactosyldiacylglycerol synthase | UDP-alpha-D-galactose [chloroplast] + [GL0501] MGDG(16:0/16:0) [chloroplastMembrane] => Uridine diphosphate [chloroplast] + H+, proton [chloroplast] + [GL0501] DGDG(16:0/16:0) [chloroplastMembrane] | several | 2.4.1.241 | CFC21_051370 | -
monogalactosyldiacylglycerol synthase | UDP-alpha-D-galactose [chloroplast] + [GL0201] DG(18:1(9Z)/16:0), prokaryotic [chloroplastMembrane] => Uridine diphosphate [chloroplast] + H+, proton [chloroplast] + [GL0501] MGDG(18:1(9Z)/16:0), prokaryotic [chloroplastMembrane] | several | 2.4.1.46 | CFC21_077761 | 11553816
digalactosyldiacylglycerol synthase | UDP-alpha-D-galactose [chloroplast] + [GL0501] MGDG(18:1(9Z)/16:0), prokaryotic [chloroplastMembrane] => Uridine diphosphate [chloroplast] + H+, proton [chloroplast] + [GL0501] DGDG(18:1(9Z)/16:0), prokaryotic [chloroplastMembrane] | several | 2.4.1.241 | CFC21_051370 | -
digalactosyldiacylglycerol synthase | UDP-alpha-D-galactose [chloroplast] + [GL0501] MGDG(16:0/16:1(7Z)) [chloroplastMembrane] => Uridine diphosphate [chloroplast] + H+, proton [chloroplast] + [GL0501] DGDG(16:0_16:1(7Z)) [chloroplastMembrane] | several | 2.4.1.241 | CFC21_051370 | -
digalactosyldiacylglycerol synthase | UDP-alpha-D-galactose [chloroplast] + [GL0501] MGDG(16:1(7Z)/16:1(7Z)) [chloroplastMembrane] => Uridine diphosphate [chloroplast] + H+, proton [chloroplast] + [GL0501] DGDG(16:1(7Z)/16:1(7Z)) [chloroplastMembrane] | several | 2.4.1.241 | CFC21_051370 | -